Path2Models BMID000000141743: Phenylalanine metabolism
Organism: Klebsiella oxytoca (strain ATCC 8724 / DSM 4798 / JCM 20051 / NBRC 3318 / NRRL B-199 / KCTC 1686)
33 reactions and 70 genes.
The model assigns no subsystems; reactions are grouped by the KEGG pathway of their KEGG reaction, so a group may be only a fragment of its pathway. Arrows are two-way because the pipeline did not curate directions.

1. 2-Hydroxy-6-oxonona-2,4-diene-1,9-dioate succinylhydrolase (MNXR55627_i), EC 3.7.1.-
   H2O + 2-Hydroxy-6-oxonona-2,4-diene-1,9-dioate ⇌ H(+) + succinate(2-) + 2-Hydroxy-2,4-pentadienoate  (intracellular)
   Genes: KOX_22685

2. R02601 (MNXR3976_i), EC 4.2.1.-, 4.2.1.80
   H2O + 2-Hydroxy-2,4-pentadienoate ⇌ 4-hydroxy-2-oxopentanoate  (intracellular)
   Genes: KOX_22680 or MetaCyc_GH6O_4599_MONOMER

3. 4-hydroxy-2-oxopentanoate pyruvate-lyase (acetaldehyde-forming) (MNXR2997_i), EC 4.1.3.39
   pyruvate + acetaldehyde ⇌ 4-hydroxy-2-oxopentanoate  (intracellular)
   Genes: KOX_22670 or MetaCyc_GH6O_4597_MONOMER

4. R06789 (MNXR55628_i), EC 3.7.1.-, 3.7.1.14
   H2O + 2-hydroxy-6-ketononatrienedioate ⇌ H(+) + fumarate(2-) + 2-Hydroxy-2,4-pentadienoate  (intracellular)
   Genes: KOX_22685

5. R04376 (MNXR55639_i), EC 1.13.11.16
   H(+) + 2-Hydroxy-6-oxonona-2,4-diene-1,9-dioate ⇌ dioxygen + 3-(2,3-dihydroxyphenyl)propanoate  (intracellular)
   Genes: KOX_22690

6. 3-(3-hydroxyphenyl)propanoate,NADH:oxygen oxidoreductase (2-hydroxylating) (MNXR162_i), EC 1.14.13.127
   H2O + NAD(+) + 3-(2,3-dihydroxyphenyl)propanoate ⇌ H(+) + NADH(2-) + 3-(3-hydroxyphenyl)propanoate + dioxygen  (intracellular)
   Genes: KOX_22695

7. (2E)-3-(3-hydroxyphenyl)prop-2-enoate,NADH:oxygen oxidoreductase (2-hydroxylating) (MNXR156_i), EC 1.14.13.127
   H(+) + NADH(2-) + 3-coumarate + dioxygen ⇌ 2,3-dihydroxy-trans-cinnamate + H2O + NAD(+)  (intracellular)
   Genes: KOX_22695

8. R06788 (MNXR55219_i), EC 1.13.11.16
   H(+) + 2-hydroxy-6-ketononatrienedioate ⇌ 2,3-dihydroxy-trans-cinnamate + dioxygen  (intracellular)
   Genes: KOX_22690

9. Phenethylamine:oxygen oxidoreductase (deaminating) (MNXR4149_i), EC 1.4.3.21, 1.4.3.22, 1.4.3.4, 1.4.3.6
   H2O + dioxygen + phenylethylamine ⇌ NH4(+) + hydrogen peroxide + phenylacetaldehyde  (intracellular)
   Genes: KOX_19410 or MetaCyc_GH6O_3847_MONOMER or MetaCyc_GH6O_3946_MONOMER

10. D-phenylalanine:acceptor oxidoreductase (deaminating) (MNXR59246_i), EC 1.4.99.1
   H2O + D-phenylalanine zwitterion + an oxidized electron acceptor ⇌ NH4(+) + keto-phenylpyruvate + AH2  (intracellular)
   Genes: KOX_23495

11. 2-phenylacetamide amidohydrolase (MNXR706_i), EC 3.5.1.4
   H(+) + H2O + 2-phenylacetamide ⇌ H(+) + NH4(+) + phenylacetate  (intracellular)
   Genes: KOX_09850 or KOX_13720 or KOX_20510

12. L-phenylalanine:NAD+ oxidoreductase (deaminating) (MNXR7121_i), EC 1.4.1.20, 1.4.1.9
   H2O + NAD(+) + L-phenylalanine ⇌ H(+) + NADH(2-) + NH4(+) + keto-phenylpyruvate  (intracellular)
   Genes: KOX_08310 or KOX_16095 or KOX_16370 or KOX_25040

13. Phenylacetaldehyde:NAD+ oxidoreductase (MNXR652_i), EC 1.2.1.39, 1.2.1.5
   H2O + phenylacetaldehyde + NAD(+) ⇌ 2 H(+) + NADH(2-) + phenylacetate  (intracellular)
   Genes: KOX_19195 or MetaCyc_GH6O_3903_MONOMER

14. (S)-3-hydroxyacyl-CoA:NAD+ oxidoreductase (MNXR60328_i), EC 1.1.1.157, 1.1.1.35
   H(+) + NADH(2-) + 3-oxoadipyl-CoA(5-) ⇌ 3-hydroxyadipyl-CoA + NAD(+)  (intracellular)
   Genes: KOX_19455 or KOX_07835 or KOX_26655 or MetaCyc_GH6O_3955_MONOMER

15. (3S)-3-hydroxyacyl-CoA hydro-lyase (MNXR60329_i), EC 4.2.1.17
   H2O + 2,3-didehydroadipoyl-CoA ⇌ 3-hydroxyadipyl-CoA  (intracellular)
   Genes: KOX_19445 or KOX_07835 or KOX_26655

16. acetaldehyde:NAD+ oxidoreductase (CoA-acetylating) (MNXR353_i), EC 1.2.1.10
   H(+) + NADH(2-) + acetyl-CoA(4-) ⇌ CoA + acetaldehyde + NAD(+)  (intracellular)
   Genes: KOX_22675 or KOX_23025 or KOX_26990 or MetaCyc_GH6O_79_MONOMER or MetaCyc_GH6O_312_MONOMER or MetaCyc_GH6O_1997_MONOMER or MetaCyc_GH6O_2036_MONOMER or MetaCyc_GH6O_3947_MONOMER or MetaCyc_GH6O_3971_MONOMER or MetaCyc_GH6O_4021_MONOMER or MetaCyc_GH6O_4598_MONOMER or MetaCyc_GH6O_4962_MONOMER or MetaCyc_GH6O_5468_MONOMER

17. Phenylethylalcohol:NAD+ oxidoreductase (MNXR15084_i), EC 1.1.1.1, 1.1.1.90
   H(+) + NADH(2-) + phenylacetaldehyde ⇌ 2-phenylethanol + NAD(+)  (intracellular)
   Genes: MetaCyc_GH6O_586_MONOMER or MetaCyc_GH6O_1318_MONOMER or MetaCyc_GH6O_3355_MONOMER or MetaCyc_GH6O_4668_MONOMER or MetaCyc_GH6O_4914_MONOMER or MetaCyc_GH6O_5467_MONOMER

18. Phenylacetate:CoA ligase (MNXR4073_i), EC 6.2.1.-, 6.2.1.30
   diphosphate(3-) + AMP + phenylacetyl-CoA(4-) ⇌ CoA + ATP + phenylacetate  (intracellular)
   Genes: KOX_07020 or KOX_19470 or MetaCyc_GH6O_3958_MONOMER

19. R09840 (MNXR19042_i), EC 3.1.2.-
   H2O + phenylacetyl-CoA(4-) ⇌ H(+) + CoA + phenylacetate  (intracellular)
   Genes: KOX_19460

20. Aldehyde:NADP+ oxidoreductase (MNXR653_i), EC 1.2.1.39, 1.2.1.5
   H2O + phenylacetaldehyde + NADP(+) ⇌ H(+) + H(+) + phenylacetate + NADPH  (intracellular)
   Genes: KOX_19195

21. L-Phenylalanine:oxygen oxidoreductase (deaminating) (MNXR10200_i), EC 1.4.3.2
   H2O + dioxygen + L-phenylalanine ⇌ NH4(+) + keto-phenylpyruvate + hydrogen peroxide  (intracellular)
   Genes: KOX_08310 or KOX_16095 or KOX_16370 or KOX_25040

22. Phenylpyruvate:oxygen oxidoreductase (hydroxylating,decarboxylating) (MNXR4405_i), EC 1.13.11.27
   CO(2) + (2-hydroxyphenyl)acetate ⇌ keto-phenylpyruvate + dioxygen  (intracellular)
   Genes: KOX_22735 or MetaCyc_GH6O_4610_MONOMER

23. L-Phenylalanine:oxygen 2-oxidoreductase (decarboxylating) (MNXR59176_i), EC 1.11.1.21, 1.11.1.7
   dioxygen + L-phenylalanine ⇌ CO(2) + 2-phenylacetamide  (intracellular)
   Genes: KOX_20220

24. phenylpyruvate carboxy-lyase (phenylacetaldehyde-forming) (MNXR7047_i), EC 4.1.1.-, 4.1.1.43
   H(+) + keto-phenylpyruvate ⇌ CO(2) + phenylacetaldehyde  (intracellular)
   Genes: MetaCyc_GH6O_5415_MONOMER

25. phenylacetyl-CoA:oxygen oxidoreductase (1,2-epoxidizing) (MNXR19040_i), EC 1.14.13.149
   H2O + 2-(1,2-epoxy-1,2-dihydrophenyl)acetyl-CoA + NADP(+) ⇌ H(+) + dioxygen + phenylacetyl-CoA(4-) + NADPH  (intracellular)
   Genes: KOX_19420 or KOX_19425 or KOX_19430 or KOX_19435 or KOX_19440 or MetaCyc_GH6O_3948_MONOMER

26. L-Phenylalanine:2-oxoglutarate aminotransferase (MNXR32168_i), EC 2.6.1.1, 2.6.1.24, 2.6.1.42, 2.6.1.5, 2.6.1.57, 2.6.1.58, 2.6.1.60, 2.6.1.7, 2.6.1.9
   2-oxoglutarate + L-phenylalanine ⇌ keto-phenylpyruvate + L-glutamate  (intracellular)
   Genes: KOX_08310 or KOX_25040 or KOX_16095 or KOX_16370 or MetaCyc_GH6O_3335_MONOMER or MetaCyc_GH6O_1695_MONOMER or MetaCyc_GH6O_3279_MONOMER

27. L-phenylalanine:pyruvate aminotransferase (MNXR8072_i), EC 2.6.1.58
   pyruvate + L-phenylalanine ⇌ keto-phenylpyruvate + L-alanine zwitterion  (intracellular)
   Genes: KOX_08310 or KOX_16095 or KOX_16370 or KOX_25040

28. N-Benzoylglycine amidohydrolase (MNXR3787_i), EC 3.5.1.32
   benzoate + glycine ⇌ N-benzoylglycine + H2O  (intracellular)
   Genes: KOX_13405 or KOX_18515 or KOX_22550

29. 2-(1,2-epoxy-1,2-dihydrophenyl)acetyl-CoA isomerase (MNXR19039_i), EC 5.3.3.18
   oxepin-CoA ⇌ 2-(1,2-epoxy-1,2-dihydrophenyl)acetyl-CoA  (intracellular)
   Genes: KOX_19450 or MetaCyc_GH6O_3954_MONOMER

30. 2-oxepin-2(3H)-ylideneacetyl-CoA hydrolyase (MNXR61239_i), EC 3.7.1.16
   H2O + oxepin-CoA ⇌ 3-oxo-5,6-dehydrosuberyl-CoA semialdehyde  (intracellular)
   Genes: KOX_19415 or MetaCyc_GH6O_3947_MONOMER

31. 3-oxo-5,6-dehydrosuberyl-CoA semialdehyde:NADP+ oxidoreductase (MNXR61234_i), EC 1.17.1.7
   H2O + 3-oxo-5,6-dehydrosuberyl-CoA semialdehyde + NADP(+) ⇌ 2 H(+) + 3-oxo-5,6-dehydrosuberyl-CoA + NADPH  (intracellular)
   Genes: KOX_19415 or MetaCyc_GH6O_3947_MONOMER

32. R09839 (MNXR61240_i)
   CoA + 3-oxo-5,6-dehydrosuberyl-CoA ⇌ acetyl-CoA(4-) + 2,3-didehydroadipoyl-CoA  (intracellular)
   Genes: KOX_19450 or KOX_19465

33. Succinyl-CoA:acetyl-CoA C-acyltransferase (MNXR209_i), EC 2.3.1.-, 2.3.1.16, 2.3.1.174
   CoA + 3-oxoadipyl-CoA(5-) ⇌ acetyl-CoA(4-) + succinyl-CoA(5-)  (intracellular)
   Genes: KOX_19465 or KOX_07830 or KOX_26660

Genes: KOX_22670, MetaCyc_GH6O_4597_MONOMER, KOX_07020, KOX_19470, MetaCyc_GH6O_3958_MONOMER, KOX_22680, MetaCyc_GH6O_4599_MONOMER, KOX_22685, KOX_22690, KOX_22695, KOX_19410, MetaCyc_GH6O_3847_MONOMER, MetaCyc_GH6O_3946_MONOMER, KOX_22735, MetaCyc_GH6O_4610_MONOMER, KOX_08310, KOX_25040, KOX_16095, KOX_16370, MetaCyc_GH6O_3335_MONOMER, MetaCyc_GH6O_1695_MONOMER, MetaCyc_GH6O_3279_MONOMER, KOX_23495, KOX_19195, MetaCyc_GH6O_3903_MONOMER, KOX_09850, KOX_13720, KOX_20510, KOX_13405, KOX_18515, KOX_22550, KOX_20220, KOX_19420, KOX_19425, KOX_19430, KOX_19435, KOX_19440, MetaCyc_GH6O_3948_MONOMER, KOX_19450, MetaCyc_GH6O_3954_MONOMER, KOX_19415, MetaCyc_GH6O_3947_MONOMER, KOX_19465, KOX_19445, KOX_07835, KOX_26655, KOX_19455, MetaCyc_GH6O_3955_MONOMER, KOX_07830, KOX_26660, KOX_19460, KOX_22675, KOX_23025, KOX_26990, MetaCyc_GH6O_79_MONOMER, MetaCyc_GH6O_312_MONOMER, MetaCyc_GH6O_1997_MONOMER, MetaCyc_GH6O_2036_MONOMER, MetaCyc_GH6O_3971_MONOMER, MetaCyc_GH6O_4021_MONOMER, MetaCyc_GH6O_4598_MONOMER, MetaCyc_GH6O_4962_MONOMER, MetaCyc_GH6O_5468_MONOMER, MetaCyc_GH6O_5415_MONOMER, MetaCyc_GH6O_586_MONOMER, MetaCyc_GH6O_1318_MONOMER, MetaCyc_GH6O_3355_MONOMER, MetaCyc_GH6O_4668_MONOMER, MetaCyc_GH6O_4914_MONOMER, MetaCyc_GH6O_5467_MONOMER